FATTY ACID METABOLISM in an organism or community that the file does not name (part 4 of 8)
Subsystem of Reduced_model_CF_ZeLa_P8_Bio148 (LewisLabUCSD/iCHO3K), a genome-scale metabolic model of an organism or community that the file does not name. It holds 1278 reactions and 122 genes.

483. Long-Chain-Fatty-Acid Coenzyme A Ligase
   atp c10h12n5o13p3 + coenzyme a + 9e-tetradecenoic acid (n-c14:1) ⇌ amp c10h12n5o7p + diphosphate + 9e-tetradecenoyl coenzyme a  (cytosol)
   Genes: Acsl4 or Acsbg1 or Acsl3 or Acsbg2 or Slc27a2 or Acsl1 or Acsl6 or Acsl5

484. Palmitoyl Coenzyme A Hydrolase
   h2o + 9e-tetradecenoyl coenzyme a → proton + coenzyme a + 9e-tetradecenoic acid (n-c14:1)  (cytosol)
   Genes: LOC100753222 or LOC100753824 or Acot7 or Baat or LOC100756541 or Them5 or Them4 or LOC100772859 or LOC100773433 or LOC118238884

485. Carnitine O-Palmitoyltransferase
   2 proton + l-carnitine + 9e-tetradecenoyl coenzyme a ⇌ coenzyme a + tetradecanoylcarnitine  (cytosol)
   Genes: Cpt1a or Cpt1c or Cpt1b

486. Production of Myristoylcarnitine
   l-carnitine + tetradecanoyl-coa (n-c14:0coa) ⇌ coenzyme a + tetradecanoylcarnitine  (cytosol)
   Genes: Cpt1b or Cpt1a or Cpt1c or Cpt2

487. transport into the mitochondria (carnitine)
   tetradecanoylcarnitine [cytosol] → tetradecanoylcarnitine [mitochondrion]
   Genes: Slc25a20

488. Stearoyl Coenzyme A 9-Desaturase
   proton + o2 + nicotinamide adenine dinucleotide phosphate - reduced + tetradecanoyl-coa (n-c14:0coa) → 2 h2o + nicotinamide adenine dinucleotide phosphate + cis-7-tetradecenoyl-CoA  (cytosol)
   Genes: LOC100750890 or Scd5

489. Long-Chain-Fatty-Acid Coenzyme A Ligase
   atp c10h12n5o13p3 + coenzyme a + 7z-tetradecenoic acid ⇌ amp c10h12n5o7p + diphosphate + cis-7-tetradecenoyl-CoA  (cytosol)
   Genes: Acsl4 or Acsbg1 or Acsl3 or Acsbg2 or Slc27a2 or Acsl1 or Acsl6 or Acsl5

490. Palmitoyl Coenzyme A Hydrolase
   h2o + cis-7-tetradecenoyl-CoA → proton + coenzyme a + 7z-tetradecenoic acid  (cytosol)
   Genes: LOC100763447 or LOC100753824 or Acot7 or Baat or LOC100756541 or Them5 or Them4 or LOC100772859 or LOC100773433 or LOC118238884

491. Carnitine O-Palmitoyltransferase
   l-carnitine + cis-7-tetradecenoyl-CoA ⇌ coenzyme a + tetradecenoylcarnitine(7)  (cytosol)
   Genes: Cpt1a or Cpt1c or Cpt1b

492. Stearoyl Coenzyme A 9-Desaturase
   proton + o2 + nicotinamide adenine dinucleotide phosphate - reduced + tetradecanoyl-coa (n-c14:0coa) → 2 h2o + nicotinamide adenine dinucleotide phosphate + (5Z)-tetradecenoyl-CoA(4-)  (cytosol)
   Genes: LOC100750890 or Scd5

493. Long-Chain-Fatty-Acid Coenzyme A Ligase
   atp c10h12n5o13p3 + coenzyme a + 5z-tetradecenoic acid ⇌ amp c10h12n5o7p + diphosphate + (5Z)-tetradecenoyl-CoA(4-)  (cytosol)
   Genes: Acsl4 or Acsbg1 or Acsl3 or Acsbg2 or Slc27a2 or Acsl1 or Acsl6 or Acsl5

494. Palmitoyl Coenzyme A Hydrolase
   h2o + (5Z)-tetradecenoyl-CoA(4-) → proton + coenzyme a + 5z-tetradecenoic acid  (cytosol)
   Genes: LOC100753222 or LOC100753824 or Acot7 or Baat or LOC100756541 or Them5 or Them4 or LOC100772859 or LOC100773433 or LOC118238884

495. Carnitine O-Palmitoyltransferase
   l-carnitine + (5Z)-tetradecenoyl-CoA(4-) ⇌ coenzyme a + tetradecenoylcarnitine(9)  (cytosol)
   Genes: Cpt1a or Cpt1c or Cpt1b

496. acyl-CoA thioesterase (C12:0)
   h2o + dodecanoyl-coa (n-c12:0coa) → proton + coenzyme a + dodecanoate (n-c12:0)  (cytosol)
   Genes: Acot7 or Acot11 or Acot13 or LOC100773433

497. fatty-acid biosynthesis (n-C14:0ACP)
   3 proton + 2 nicotinamide adenine dinucleotide phosphate - reduced + dodecanoyl-acp (n-c12:0acp) + malonyl coa c24h33n7o19p3s → h2o + co2 + 2 nicotinamide adenine dinucleotide phosphate + coenzyme a + myristoyl-acp (n-c14:0acp)  (cytosol)
   Genes: Fasn

498. fatty-acyl-ACP hydrolase
   h2o + myristoyl-acp (n-c14:0acp) → proton + tetradecanoate (n-c14:0) + acyl carrier protein  (cytosol)
   Genes: Fasn or Olah

499. fatty-acid biosynthesis (n-C16:0ACP)
   3 proton + 2 nicotinamide adenine dinucleotide phosphate - reduced + myristoyl-acp (n-c14:0acp) + malonyl coa c24h33n7o19p3s → h2o + co2 + 2 nicotinamide adenine dinucleotide phosphate + coenzyme a + palmitoyl-acp (n-c16:0acp)  (cytosol)
   Genes: Fasn

500. fatty-acyl-ACP hydrolase
   h2o + palmitoyl-acp (n-c16:0acp) → proton + hexadecanoate (n-c16:0) + acyl carrier protein  (cytosol)
   Genes: Fasn or Olah

501. fatty-acid biosynthesis (n-C18:0ACP)
   3 proton + 2 nicotinamide adenine dinucleotide phosphate - reduced + palmitoyl-acp (n-c16:0acp) + malonyl coa c24h33n7o19p3s → h2o + co2 + 2 nicotinamide adenine dinucleotide phosphate + coenzyme a + octadecanoyl-acp (n-c18:0acp)  (cytosol)
   Genes: Fasn

502. Hexadecanoyl-[Acyl-Carrier Protein:Malonyl Coenzyme A C-Acyltransferase (Decarboxylating, Oxoacyl- And Enoyl-Reducing And Thioester-Hydrolysing) Fatty Acid Biosynthesis
   nicotinamide adenine dinucleotide phosphate + palmitoyl-acp (n-c16:0acp) → proton + nicotinamide adenine dinucleotide phosphate - reduced + trans-hexadec-2-enoyl-[acyl-carrier protein]  (cytosol)
   Genes: Fasn

503. Tetradecanoyl-[Acyl-Carrier Protein]:Malonyl Coenzyme A C-Acyltransferase (Decarboxylating, Oxoacyl- And Enoyl-Reducing And Thioester-Hydrolysing) Fatty Acid Biosynthesis
   nicotinamide adenine dinucleotide phosphate + myristoyl-acp (n-c14:0acp) → proton + nicotinamide adenine dinucleotide phosphate - reduced + trans-tetradec-2-enoyl-[acyl-carrier protein]  (cytosol)
   Genes: Fasn

504. Dodecanoyl-[Acyl-Carrier Protein]: Malonyl Coenzyme A C-Acyltransferase (Decarboxylating, Oxoacyl- And Enoyl-Reducing And Thioester-Hydrolysing) Fatty Acid Biosynthesis
   nicotinamide adenine dinucleotide phosphate + dodecanoyl-acp (n-c12:0acp) → proton + nicotinamide adenine dinucleotide phosphate - reduced + trans-dodec-2-enoyl-[acyl-carrier protein]  (cytosol)
   Genes: Fasn

505. Decanoyl-[Acyl-Carrier Protein]:Malonyl Coenzyme A C-Acyltransferase (Decarboxylating, Oxoacyl- And Enoyl-Reducing And Thioester-Hydrolysing) Fatty Acid Biosynthesis
   nicotinamide adenine dinucleotide phosphate + decanoyl-acp → proton + nicotinamide adenine dinucleotide phosphate - reduced + trans-dec-2-enoyl-[acyl-carrier protein]  (cytosol)
   Genes: Fasn

506. 3-oxoacyl-[acyl-carrier-protein] synthase (n-C6:0), EC 2.3.1.86
   proton + malonyl-[acyl-carrier protein] + butyryl-acp (n-c4:0acp) → co2 + acyl carrier protein + 3-oxohexanoyl-[acyl-carrier protein]  (cytosol)
   Genes: Fasn

507. 3-oxoacyl-[acyl-carrier-protein] reductase (n-C6:0), EC 1.1.1.100, 2.3.1.-, 2.3.1.85
   proton + nicotinamide adenine dinucleotide phosphate - reduced + 3-oxohexanoyl-[acyl-carrier protein] → nicotinamide adenine dinucleotide phosphate + (r)-3-hydroxyhexanoyl-[acyl-carrier protein]  (cytosol)
   Genes: Fasn

508. (3R)-3-Hydroxybutanoyl-[Acyl-Carrier-Protein] Hydro-Lyase Fatty Acid Biosynthesis, EC 2.3.1.-, 2.3.1.85, 2.3.1.86
   (r)-3-hydroxyhexanoyl-[acyl-carrier protein] → h2o + trans-hex-2-enoyl-[acyl-carrier protein]  (cytosol)
   Genes: Fasn

509. enoyl-[acyl-carrier-protein] reductase (NADPH) (n-C6:0), EC 2.3.1.86
   proton + nicotinamide adenine dinucleotide phosphate - reduced + trans-hex-2-enoyl-[acyl-carrier protein] → nicotinamide adenine dinucleotide phosphate + hexanoyl-acp (n-c6:0acp)  (cytosol)
   Genes: Fasn

510. 3-oxoacyl-[acyl-carrier-protein] synthase (n-C8:0), EC 2.3.1.86
   proton + malonyl-[acyl-carrier protein] + hexanoyl-acp (n-c6:0acp) → co2 + acyl carrier protein + 3-oxooctanoyl-[acyl-carrier protein]  (cytosol)
   Genes: Fasn

511. 3-oxoacyl-[acyl-carrier-protein] reductase (n-C8:0), EC 1.1.1.100, 2.3.1.-, 2.3.1.85
   proton + nicotinamide adenine dinucleotide phosphate - reduced + 3-oxooctanoyl-[acyl-carrier protein] → nicotinamide adenine dinucleotide phosphate + (r)-3-hydroxyoctanoyl-[acyl-carrier protein]  (cytosol)
   Genes: Fasn

512. 3-hydroxyacyl-[acyl-carrier-protein] dehydratase (n-C8:0), EC 2.3.1.-, 2.3.1.85, 2.3.1.86
   (r)-3-hydroxyoctanoyl-[acyl-carrier protein] → h2o + trans-Oct-2-enoyl-[acyl-carrier protein]  (cytosol)
   Genes: Fasn

513. enoyl-[acyl-carrier-protein] reductase (NADPH) (n-C8:0), EC 2.3.1.86
   proton + nicotinamide adenine dinucleotide phosphate - reduced + trans-Oct-2-enoyl-[acyl-carrier protein] → nicotinamide adenine dinucleotide phosphate + octanoyl-acp  (cytosol)
   Genes: Fasn

514. Octanoyl-[Acyl-Carrier Protein]:Malonyl Coenzyme A C-Acyltransferase (Decarboxylating, Oxoacyl- And Enoyl-Reducing And Thioester-Hydrolysing) Fatty Acid Biosynthesis
   nicotinamide adenine dinucleotide phosphate + octanoyl-acp → proton + nicotinamide adenine dinucleotide phosphate - reduced + trans-Oct-2-enoyl-[acyl-carrier protein]  (cytosol)
   Genes: Fasn

515. Hexanoyl-[Acyl-Carrier Protein]:Oxoacyl- And Enoyl-Reducing And Thioester-Hydrolysing) Fatty Acid Biosynthesis
   nicotinamide adenine dinucleotide phosphate + hexanoyl-acp (n-c6:0acp) → proton + nicotinamide adenine dinucleotide phosphate - reduced + trans-hex-2-enoyl-[acyl-carrier protein]  (cytosol)
   Genes: Fasn

516. Fatty-Acid Synthase
   proton + malonyl-[acyl-carrier protein] + pentanoyl-acp → co2 + acyl carrier protein + 3-oxoheptanoyl-acp  (cytosol)
   Genes: Fasn

517. Fatty-Acid Synthase
   proton + nicotinamide adenine dinucleotide phosphate - reduced + 3-oxoheptanoyl-acp → nicotinamide adenine dinucleotide phosphate + 3-hydroxyheptanoyl-acp  (cytosol)
   Genes: Fasn

518. Fatty-Acid Synthase
   3-hydroxyheptanoyl-acp → h2o + (2e)-heptenoyl-acp  (cytosol)
   Genes: Fasn

519. Fatty-Acid Synthase
   proton + nicotinamide adenine dinucleotide phosphate - reduced + (2e)-heptenoyl-acp → nicotinamide adenine dinucleotide phosphate + heptanoyl-acp  (cytosol)
   Genes: Fasn

520. Fatty-Acid Synthase
   proton + malonyl-[acyl-carrier protein] + heptanoyl-acp → co2 + acyl carrier protein + 3-oxononanoyl-acp  (cytosol)
   Genes: Fasn

521. Fatty-Acid Synthase
   proton + nicotinamide adenine dinucleotide phosphate - reduced + 3-oxononanoyl-acp → nicotinamide adenine dinucleotide phosphate + 3-hydroxynonanoyl-acp  (cytosol)
   Genes: Fasn

522. Fatty-Acid Synthase
   3-hydroxynonanoyl-acp → h2o + (2e)-nonenoyl-acp  (cytosol)
   Genes: Fasn

523. Fatty-Acid Synthase
   proton + nicotinamide adenine dinucleotide phosphate - reduced + (2e)-nonenoyl-acp → nicotinamide adenine dinucleotide phosphate + nonanoyl-acp  (cytosol)
   Genes: Fasn

524. Fatty-Acid Synthase
   proton + malonyl-[acyl-carrier protein] + nonanoyl-acp → co2 + acyl carrier protein + 3-oxoundecanoyl-acp  (cytosol)
   Genes: Fasn

525. Fatty-Acid Synthase
   proton + nicotinamide adenine dinucleotide phosphate - reduced + 3-oxoundecanoyl-acp → nicotinamide adenine dinucleotide phosphate + 3-hydroxyundecanoyl-acp  (cytosol)
   Genes: Fasn

526. Fatty-Acid Synthase
   3-hydroxyundecanoyl-acp → h2o + (2e)-undecenoyl-acp  (cytosol)
   Genes: Fasn

527. Fatty-Acid Synthase
   proton + nicotinamide adenine dinucleotide phosphate - reduced + (2e)-undecenoyl-acp → nicotinamide adenine dinucleotide phosphate + undecanoyl-acp  (cytosol)
   Genes: Fasn

528. Fatty-Acid Synthase
   proton + malonyl-[acyl-carrier protein] + undecanoyl-acp → co2 + acyl carrier protein + 3-oxotridecanoyl-acp  (cytosol)
   Genes: Fasn

529. Fatty-Acid Synthase
   proton + nicotinamide adenine dinucleotide phosphate - reduced + 3-oxotridecanoyl-acp → nicotinamide adenine dinucleotide phosphate + 3-hydroxytridecanoyl-acp  (cytosol)
   Genes: Fasn

530. Fatty-Acid Synthase
   3-hydroxytridecanoyl-acp → h2o + (2e)-tridecenoyl-acp  (cytosol)
   Genes: Fasn

531. Fatty-Acid Synthase
   proton + nicotinamide adenine dinucleotide phosphate - reduced + (2e)-tridecenoyl-acp → nicotinamide adenine dinucleotide phosphate + tridecanoyl-acp  (cytosol)
   Genes: Fasn

532. Oleoyl-[Acyl-Carrier-Protein] Hydrolase
   h2o + tridecanoyl-acp → tridecanoic acid + acyl carrier protein  (cytosol)
   Genes: Olah or Fasn

533. Long-Chain-Fatty-Acid Coenzyme A Ligase
   atp c10h12n5o13p3 + coenzyme a + tridecanoic acid ⇌ amp c10h12n5o7p + diphosphate + tridecanoyl coenzyme a  (cytosol)
   Genes: Acsl4 or Acsbg1 or Acsl3 or Acsbg2 or Slc27a2 or Acsl1 or Acsl6 or Acsl5

534. Palmitoyl Coenzyme A Hydrolase
   h2o + tridecanoyl coenzyme a → proton + coenzyme a + tridecanoic acid  (cytosol)
   Genes: LOC100753222 or LOC100753824 or Acot7 or Baat or LOC100756541 or Them5 or Them4 or LOC100772859 or LOC100773433 or LOC118238884

535. Carnitine O-Palmitoyltransferase
   coenzyme a + tridecanoylcarnitine ⇌ l-carnitine + tridecanoyl coenzyme a  (cytosol)
   Genes: Cpt1a or Cpt1c or Cpt1b

536. Palmitoyl-CoA:L-carnitine O-palmitoyltransferase Fatty acid metabolism EC:2.3.1.21
   l-carnitine + hexadec-2-enoyl-CoA ⇌ coenzyme a + Hexadecenoyl carnitine  (cytosol)
   Genes: Cpt1c or Cpt1b or Cpt1a

537. C161 transport into the mitochondria
   Hexadecenoyl carnitine [cytosol] → Hexadecenoyl carnitine [mitochondrion]
   Genes: Slc25a20

538. transport of Hexadecenoyl-CoA into mitochondrial matrix
   coenzyme a + Hexadecenoyl carnitine → l-carnitine + hexadec-2-enoyl-CoA  (mitochondrion)
   Genes: Cpt2

539. carnitine C20:4 transferase
   c20:4-coa + l-carnitine ⇌ coenzyme a + c20:4 carnitine  (cytosol)
   Genes: Cpt1c or Cpt1b or Cpt1a

540. arachidonic acid transport into the mitochondria
   c20:4 carnitine [cytosol] → c20:4 carnitine [mitochondrion]
   Genes: Slc25a20

541. arachidonic acid transport into the mitochondria
   coenzyme a + c20:4 carnitine → c20:4-coa + l-carnitine  (mitochondrion)
   Genes: Cpt2

542. carnitine C22:6 transferase
   cervonyl coenzyme a + l-carnitine ⇌ coenzyme a + cervonyl carnitine  (cytosol)
   Genes: Cpt1c or Cpt1b or Cpt1a

543. C226 transport into the mitochondria
   cervonyl carnitine [cytosol] → cervonyl carnitine [mitochondrion]
   Genes: Slc25a20

544. C226 transport into the mitochondria
   coenzyme a + cervonyl carnitine → l-carnitine + cervonyl coenzyme a  (mitochondrion)
   Genes: Cpt2

545. acyl-CoA dehydrogenase (n-3,C22:6)
   flavin adenine dinucleotide oxidized + cervonyl coenzyme a → flavin adenine dinucleotide reduced + (2E,4Z,7Z,10Z,13Z,16Z,19Z)-docosaheptaenoyl-coenzyme A  (mitochondrion)
   Genes: Acadvl

546. 3-hydroxyacyl-CoA dehydratase (n-3,C22:6)
   h2o + (2E,4Z,7Z,10Z,13Z,16Z,19Z)-docosaheptaenoyl-coenzyme A ⇌ 3(s)-hydroxy-docosa-7,10,13,16-all-cis-tetraenoyl-coa  (mitochondrion)
   Genes: Hadha

547. 3-hydroxyacyl-CoA dehydrogenase (n-3,C22:6)
   nicotinamide adenine dinucleotide + 3(s)-hydroxy-docosa-7,10,13,16-all-cis-tetraenoyl-coa → proton + nicotinamide adenine dinucleotide - reduced + (7Z,10Z,13Z,16Z)-3-oxodocosatetraenoyl-CoA(4-)  (mitochondrion)
   Genes: Hadha

548. acetyl-CoA C-acyltransferase (n-3,C22:6)
   coenzyme a + (7Z,10Z,13Z,16Z)-3-oxodocosatetraenoyl-CoA(4-) → acetyl-coa + timnodonyl coenzyme a  (mitochondrion)
   Genes: Acaa2 or Hadhb

549. acyl-coenzyme A thioesterase (n-C22:6CoA)
   h2o + cervonyl coenzyme a → coenzyme a + proton + cervonic acid, c22:6 n-3  (mitochondrion)
   Genes: Acot7 or Acot11 or Acot13 or Acot12 or Them4

550. Beta Oxidation of Long Chain Fatty Acid
   10 h2o + 10 coenzyme a + 10 nicotinamide adenine dinucleotide + 4 flavin adenine dinucleotide oxidized + cervonyl coenzyme a → 11 acetyl-coa + 10 proton + 10 nicotinamide adenine dinucleotide - reduced + 4 flavin adenine dinucleotide reduced  (mitochondrion)
   Genes: Acads or Acadm

551. Fatty Acid Beta Oxidation (C22:6->C22:7), Mitochondrial
   flavin adenine dinucleotide oxidized + cervonyl coenzyme a → flavin adenine dinucleotide reduced + 2,4,7,10,13,16,19-docosaheptenoyl coenzyme a  (mitochondrion)
   Genes: Acadvl

552. Fatty Acid Beta Oxidation (C22:7->C22:6), Mitochondrial
   proton + nicotinamide adenine dinucleotide phosphate - reduced + 2,4,7,10,13,16,19-docosaheptenoyl coenzyme a → nicotinamide adenine dinucleotide phosphate + 3,7,10,13,16,19-docosahexenoyl coenzyme a  (mitochondrion)
   Genes: Decr1

553. Isomerization (C22:6), Mitochondrial
   3,7,10,13,16,19-docosahexenoyl coenzyme a → (2E,7Z,10Z,13Z,16Z,19Z)-docosahexaenoyl-coenzyme A  (mitochondrion)
   Genes: Eci1

554. Fatty Acid Beta Oxidation (C22:6->C20:5), Mitochondrial
   h2o + coenzyme a + nicotinamide adenine dinucleotide + (2E,7Z,10Z,13Z,16Z,19Z)-docosahexaenoyl-coenzyme A → acetyl-coa + proton + nicotinamide adenine dinucleotide - reduced + (5Z,8Z,11Z,14Z,17Z)-icosapentaenoyl-CoA(4-)  (mitochondrion)
   Genes: Acadvl and Hadha and Hadhb

555. Hydrolysis of 5, 8, 11, 14, 17-Eicosapentenoylcoa to 5, 8, 11, 14, 17-Eicosapentenoic Acid
   h2o + (5Z,8Z,11Z,14Z,17Z)-icosapentaenoyl-CoA(4-) → coenzyme a + proton + 5,8,11,14,17-eicosapentenoic acid  (mitochondrion)
   Genes: LOC100753522 or Acot7 or LOC100761464 or Acot13

556. Fatty Acid Beta Oxidation (C20:5->C18:5), Mitochondrial
   h2o + coenzyme a + nicotinamide adenine dinucleotide + flavin adenine dinucleotide oxidized + (5Z,8Z,11Z,14Z,17Z)-icosapentaenoyl-CoA(4-) → acetyl-coa + proton + nicotinamide adenine dinucleotide - reduced + flavin adenine dinucleotide reduced + (3z,6z,9z,12z,15z)-octadecapentaenoyl-coa (c18:5 fatty acyl-coa, derived from c20:5)  (mitochondrion)
   Genes: Acadvl and Hadha and Hadhb

557. carnitine O-palmitoyltransferase
   l-carnitine + clupanodonyl coa ⇌ coenzyme a + clupanodonyl carnitine  (cytosol)
   Genes: Cpt1c or Cpt1b or Cpt1a

558. transport into the mitochondria (carnitine)
   clupanodonyl carnitine [cytosol] → clupanodonyl carnitine [mitochondrion]
   Genes: Slc25a20

559. carnitine transferase
   coenzyme a + clupanodonyl carnitine → l-carnitine + clupanodonyl coa  (mitochondrion)
   Genes: Cpt2

560. acyl-CoA dehydrogenase (n-3,C22:5)
   flavin adenine dinucleotide oxidized + clupanodonyl coa → flavin adenine dinucleotide reduced + 2-trans-7,10,13,16,19-all-cis-docosahexaenoyl-coa  (mitochondrion)
   Genes: Acadvl

561. 3-hydroxyacyl-CoA dehydratase (n-3,C22:5)
   h2o + 2-trans-7,10,13,16,19-all-cis-docosahexaenoyl-coa ⇌ 3(s)-hydroxy-docosa-7,10,13,16,19-all-cis-pentaenoyl-coa  (mitochondrion)
   Genes: Hadha

562. 3-hydroxyacyl-CoA dehydrogenase (n-3,C22:5)
   nicotinamide adenine dinucleotide + 3(s)-hydroxy-docosa-7,10,13,16,19-all-cis-pentaenoyl-coa → proton + nicotinamide adenine dinucleotide - reduced + 3-oxo-docosa-7,10,13,16,19-all-cis-pentaenoyl-coa  (mitochondrion)
   Genes: Hadha

563. acetyl-CoA C-acyltransferase (n-3,C22:5)
   coenzyme a + 3-oxo-docosa-7,10,13,16,19-all-cis-pentaenoyl-coa → acetyl-coa + timnodonyl coenzyme a  (mitochondrion)
   Genes: Acaa2 or Hadhb

564. Enoyl Coenzyme A Hydratase
   10 h2o + 10 coenzyme a + 10 nicotinamide adenine dinucleotide + 5 flavin adenine dinucleotide oxidized + clupanodonyl coa → 11 acetyl-coa + 10 proton + 10 nicotinamide adenine dinucleotide - reduced + 5 flavin adenine dinucleotide reduced  (mitochondrion)
   Genes: Hsd17b10 or Acadvl or Acadl or Acadm or Echs1 or Hadhb or Acaa2 or Acad9

565. carnitine O-palmitoyltransferase
   l-carnitine + dihomo-gamma-linolenyl coenzyme a ⇌ coenzyme a + O-dihomo-gamma-linolenyl-L-carnitine  (cytosol)
   Genes: Cpt1c or Cpt1b or Cpt1a

566. transport into the mitochondria (carnitine)
   O-dihomo-gamma-linolenyl-L-carnitine [cytosol] → O-dihomo-gamma-linolenyl-L-carnitine [mitochondrion]
   Genes: Slc25a20

567. carnitine fatty-acyl transferase (Dihomo-gamma-linolenyl carnitine)
   coenzyme a + O-dihomo-gamma-linolenyl-L-carnitine → l-carnitine + dihomo-gamma-linolenyl coenzyme a  (mitochondrion)
   Genes: Cpt2

568. Beta oxidation of fatty acid
   h2o + coenzyme a + nicotinamide adenine dinucleotide + flavin adenine dinucleotide oxidized + dihomo-gamma-linolenyl coenzyme a → acetyl-coa + proton + nicotinamide adenine dinucleotide - reduced + flavin adenine dinucleotide reduced + gamma-linolenoyl-coa  (mitochondrion)
   Genes: (Acadvl or Acadl) and Hadha and Hadhb

569. acyl-CoA dehydrogenase (n-6,C20:3)
   flavin adenine dinucleotide oxidized + dihomo-gamma-linolenyl coenzyme a → flavin adenine dinucleotide reduced + (2E,8Z,11Z,14Z)-icosatetraenoyl-CoA(4-)  (mitochondrion)
   Genes: Acadl or Acadvl or Acad9

570. carnitine O-palmitoyltransferase
   l-carnitine + 4,8 dimethylnonanoyl-coa ⇌ coenzyme a + 4,8 dimethylnonanoyl carnitine  (cytosol)
   Genes: Cpt1c or Cpt1b or Cpt1a

571. carnitine O-palmitoyltransferase
   l-carnitine + eicosatetranoyl coenzyme a ⇌ coenzyme a + eicosatetranoyl carnitine  (cytosol)
   Genes: Cpt1c or Cpt1b or Cpt1a

572. transport into the mitochondria (carnitine)
   eicosatetranoyl carnitine [cytosol] → eicosatetranoyl carnitine [mitochondrion]
   Genes: Slc25a20

573. carnitine fatty-acyl transferase (eicosatetranoyl carnitine)
   coenzyme a + eicosatetranoyl carnitine → l-carnitine + eicosatetranoyl coenzyme a  (mitochondrion)
   Genes: Cpt2

574. acyl-CoA dehydrogenase (n-3,C20:4)
   flavin adenine dinucleotide oxidized + eicosatetranoyl coenzyme a → flavin adenine dinucleotide reduced + eicosa-2e,8z,11z,14z,17z-pentaenoyl-coa  (mitochondrion)
   Genes: Acadvl

575. 3-hydroxyacyl-CoA dehydratase (n-3,C20:4)
   h2o + eicosa-2e,8z,11z,14z,17z-pentaenoyl-coa ⇌ 3(s)-hydroxy-all-cis-8,11,14,17-eicosatetraenoyl-coa  (mitochondrion)
   Genes: Hadha

576. 3-hydroxyacyl-CoA dehydrogenase (n-3,C20:4)
   nicotinamide adenine dinucleotide + 3(s)-hydroxy-all-cis-8,11,14,17-eicosatetraenoyl-coa → proton + nicotinamide adenine dinucleotide - reduced + 3-oxo-eicosa-8,11,14,17-all-cis-tetraenoyl-coa  (mitochondrion)
   Genes: Hadha

577. acetyl-CoA C-acyltransferase (n-3,C20:4)
   coenzyme a + 3-oxo-eicosa-8,11,14,17-all-cis-tetraenoyl-coa → acetyl-coa + stearidonyl coenzyme a  (mitochondrion)
   Genes: Acaa2 or Hadhb

578. Beta Oxidation Fatty Acid
   h2o + coenzyme a + nicotinamide adenine dinucleotide + flavin adenine dinucleotide oxidized + eicosatetranoyl coenzyme a → acetyl-coa + proton + nicotinamide adenine dinucleotide - reduced + flavin adenine dinucleotide reduced + stearidonyl coenzyme a  (mitochondrion)
   Genes: (Acadvl or Acadl) and Hadha and Hadhb

579. Enoyl Coenzyme A Hydratase
   9 h2o + 9 coenzyme a + 9 nicotinamide adenine dinucleotide + 5 flavin adenine dinucleotide oxidized + eicosatetranoyl coenzyme a → 10 acetyl-coa + 9 proton + 9 nicotinamide adenine dinucleotide - reduced + 5 flavin adenine dinucleotide reduced  (mitochondrion)
   Genes: Hsd17b10 or Acadvl or Acadl or Acadm or Echs1 or Hadhb or Acaa2 or Acad9

580. Succ->C4Dcc
   l-carnitine + succinyl coenzyme a ⇌ coenzyme a + succinyl carnitine  (cytosol)
   Genes: Cpt1a or Cpt1b or Cpt1c

581. carnitine O-palmitoyltransferase
   l-carnitine + hexacosanoyl coa n c260coa c47h82n7o17p3s ⇌ coenzyme a + hexacosanoyl carnitine  (cytosol)
   Genes: Cpt1c or Cpt1b or Cpt1a

582. transport into the mitochondria (carnitine)
   hexacosanoyl carnitine [cytosol] → hexacosanoyl carnitine [mitochondrion]
   Genes: Slc25a20

583. carnitine transferase
   coenzyme a + hexacosanoyl carnitine → l-carnitine + hexacosanoyl-coa (n-c26:0coa)  (mitochondrion)
   Genes: Cpt2

584. Carnitine O-Palmitoyltransferase
   coenzyme a + Vaccenyl carnitine ⇌ l-carnitine + cis-vaccenoyl CoA  (cytosol)
   Genes: Cpt1a or Cpt1c or Cpt1b

585. Carnitine O-Palmitoyltransferase
   coenzyme a + nonadecanoylcarnitine ⇌ l-carnitine + nonadecanoyl coenzyme a  (cytosol)
   Genes: Cpt1a or Cpt1c or Cpt1b

586. Long-Chain-Fatty-Acid Coenzyme A Ligase
   atp c10h12n5o13p3 + coenzyme a + nonadecanoic acid ⇌ amp c10h12n5o7p + diphosphate + nonadecanoyl coenzyme a  (cytosol)
   Genes: Acsl4 or Acsbg1 or Acsl3 or Acsbg2 or Slc27a2 or Acsl1 or Acsl6 or Acsl5

587. Palmitoyl Coenzyme A Hydrolase
   h2o + nonadecanoyl coenzyme a → proton + coenzyme a + nonadecanoic acid  (cytosol)
   Genes: LOC100753222 or LOC100753824 or Acot7 or Baat or LOC100756541 or Them5 or Them4 or LOC100772859 or LOC100773433 or LOC118238884

588. Very-Long-Chain 3-Oxoacyl Coenzyme A Synthase
   proton + malonyl coa c24h33n7o19p3s + nonadecanoyl coenzyme a → co2 + coenzyme a + 3-oxoheneicosanoyl coenzyme a  (cytosol)
   Genes: Elovl5 or Elovl1 or Elovl4 or Elovl3 or Elovl7 or LOC100763438 or Elovl2

589. Very-Long-Chain 3-Oxoacyl Coenzyme A Reductase
   proton + nicotinamide adenine dinucleotide phosphate - reduced + 3-oxoheneicosanoyl coenzyme a → nicotinamide adenine dinucleotide phosphate + 3-hydroxyheneicosanoyl coenzyme a  (cytosol)
   Genes: Hsd17b12

590. Very-Long-Chain (3R)-3-Hydroxyacyl Coenzyme A Dehydratase
   3-hydroxyheneicosanoyl coenzyme a → h2o + (2e)-heneicosenoyl coenzyme a  (cytosol)
   Genes: Hacd3 or Higd2a or Hacd1 or Hacd4 or Hacd2

591. Very-Long-Chain Enoyl Coenzyme A Reductase
   proton + nicotinamide adenine dinucleotide phosphate - reduced + (2e)-heneicosenoyl coenzyme a → nicotinamide adenine dinucleotide phosphate + heneicosanoyl coenzyme a  (cytosol)
   Genes: Tecr or Tecrl

592. Long-Chain-Fatty-Acid Coenzyme A Ligase
   atp c10h12n5o13p3 + coenzyme a + heneicosanoic acid ⇌ amp c10h12n5o7p + diphosphate + heneicosanoyl coenzyme a  (cytosol)
   Genes: Acsl4 or Acsbg1 or Acsl3 or Acsbg2 or Slc27a2 or Acsl1 or Acsl6 or Acsl5

593. Palmitoyl Coenzyme A Hydrolase
   h2o + heneicosanoyl coenzyme a → proton + coenzyme a + heneicosanoic acid  (cytosol)
   Genes: LOC100753222 or LOC100753824 or Acot7 or Baat or LOC100756541 or Them5 or Them4 or LOC100772859 or LOC100773433 or LOC118238884

594. Carnitine O-Palmitoyltransferase
   coenzyme a + heneicosanoylcarnitine ⇌ l-carnitine + heneicosanoyl coenzyme a  (cytosol)
   Genes: Cpt1a or Cpt1c or Cpt1b

595. Carnitine O-Palmitoyltransferase
   l-carnitine + 13z-eicosenoyl coenzyme a ⇌ coenzyme a + eicosenoylcarnitine(7)  (cytosol)
   Genes: Cpt1a or Cpt1c or Cpt1b

596. Carnitine O-Palmitoyltransferase
   l-carnitine + 11-cis-eicosenoyl-coa ⇌ coenzyme a + eicosenoylcarnitine(9)  (cytosol)
   Genes: Cpt1a or Cpt1c or Cpt1b

597. Carnitine O-Palmitoyltransferase
   l-carnitine + 8z,11z-eicosadienoyl coenzyme a ⇌ coenzyme a + 8z,11z-eicosadienoylcarnitine  (cytosol)
   Genes: Cpt1a or Cpt1c or Cpt1b

598. Carnitine O-Palmitoyltransferase
   l-carnitine + 5z,8z,11z-eicosatrienoyl coenzyme a ⇌ coenzyme a + 5z,8z,11z-eicosatrienoylcarnitine  (cytosol)
   Genes: Cpt1a or Cpt1c or Cpt1b

599. Carnitine O-Palmitoyltransferase
   coenzyme a + docosanoylcarnitine ⇌ l-carnitine + docosanoyl coenzyme a  (cytosol)
   Genes: Cpt1a or Cpt1c or Cpt1b

600. Carnitine O-Palmitoyltransferase
   l-carnitine + Docosenoyl-CoA ⇌ coenzyme a + docosenoylcarnitine  (cytosol)
   Genes: Cpt1a or Cpt1c or Cpt1b

601. Carnitine O-Palmitoyltransferase
   coenzyme a + octadecatrienoylcarnitine ⇌ l-carnitine + (9Z,12Z,15Z-Octadecatrienoyl) coenzyme A  (cytosol)
   Genes: Cpt1a or Cpt1c or Cpt1b

602. Carnitine O-Palmitoyltransferase
   l-carnitine + 11z,14z,17z-eicosatrienoyl coenzyme a ⇌ coenzyme a + 11z,14z,17z-eicosatrienoylcarnitine  (cytosol)
   Genes: Cpt1a or Cpt1c or Cpt1b

603. Carnitine O-Palmitoyltransferase
   l-carnitine + 13z,16z,19z-docosatrienoyl coenzyme a ⇌ coenzyme a + 13z,16z,19z-docosatrienoylcarnitine  (cytosol)
   Genes: Cpt1a or Cpt1c or Cpt1b

604. Carnitine O-Palmitoyltransferase
   l-carnitine + all-cis-10,13,16,19-docosatetraenoyl-coa ⇌ coenzyme a + 10z,13z,16z,19z-docosatetraenoylcarnitine  (cytosol)
   Genes: Cpt1a or Cpt1c or Cpt1b

605. Carnitine O-Palmitoyltransferase
   l-carnitine + cis,cis,cis-10,13,16-docosatrienoyl-coa ⇌ coenzyme a + 10z,13z,16z-docosatrienoylcarnitine  (cytosol)
   Genes: Cpt1a or Cpt1c or Cpt1b

606. carnitine fatty-acyl transferase
   l-carnitine + heptadecanoyl coa ⇌ coenzyme a + heptadecanoyl carnitine  (cytosol)
   Genes: Cpt1c or Cpt1b or Cpt1a

607. heptadecanoate transport into the mitochondria
   heptadecanoyl carnitine [cytosol] → heptadecanoyl carnitine [mitochondrion]
   Genes: Slc25a20

608. heptadecanoate transport into the mitochondria
   coenzyme a + heptadecanoyl carnitine → l-carnitine + heptadecanoyl coa  (mitochondrion)
   Genes: Cpt2

609. acyl-CoA dehydrogenase (n-C17:0)
   flavin adenine dinucleotide oxidized + heptadecanoyl coa → flavin adenine dinucleotide reduced + (2e)-heptadecenoyl-coa  (mitochondrion)
   Genes: Acadm or Acadl or Acadvl or Acad9

610. 3-hydroxyacyl-CoA dehydratase (n-C17:0)
   h2o + (2e)-heptadecenoyl-coa → 3-hydroxyheptadecanoyl-coa  (mitochondrion)
   Genes: Hadha or Echs1

611. 3-hydroxyacyl-CoA dehydrogenase (n-C17:0)
   nicotinamide adenine dinucleotide + 3-hydroxyheptadecanoyl-coa → proton + nicotinamide adenine dinucleotide - reduced + 3-oxoheptadecanoyl-coa  (mitochondrion)
   Genes: Hsd17b10 or Hadha or Hadh

612. acetyl-CoA C-acyltransferase (n-C17:0)
   coenzyme a + 3-oxoheptadecanoyl-coa → acetyl-coa + pentadecanoyl coenzyme a  (mitochondrion)
   Genes: Acaa2 or Hadhb

613. acyl-CoA dehydrogenase (n-C15:0)
   flavin adenine dinucleotide oxidized + pentadecanoyl coenzyme a → flavin adenine dinucleotide reduced + (2e)-pentadecenoyl coenzyme a  (mitochondrion)
   Genes: Acadm or Acadl or Acadvl or Acad9

614. 3-hydroxyacyl-CoA dehydratase (n-C15:0)
   h2o + (2e)-pentadecenoyl coenzyme a → 3-hydroxypentadecanoyl coenzyme a  (mitochondrion)
   Genes: Hadha

615. 3-hydroxyacyl-CoA dehydrogenase (n-C15:0)
   nicotinamide adenine dinucleotide + 3-hydroxypentadecanoyl coenzyme a → proton + nicotinamide adenine dinucleotide - reduced + 3-oxoisopentadecanoyl-CoA(4-)  (mitochondrion)
   Genes: Hadha or Hadh

616. acetyl-CoA C-acyltransferase (n-C15:0)
   coenzyme a + 3-oxoisopentadecanoyl-CoA(4-) → acetyl-coa + tridecanoyl coenzyme a  (mitochondrion)
   Genes: Hadha or Hadhb or Acaa2

617. acyl-CoA dehydrogenase (n-C13:0)
   flavin adenine dinucleotide oxidized + tridecanoyl coenzyme a → flavin adenine dinucleotide reduced + (2e)-tridecenoyl-coa  (mitochondrion)
   Genes: Acadm or Acadl or Acadvl or Acad9

618. 3-hydroxyacyl-CoA dehydratase (n-C13:0)
   h2o + (2e)-tridecenoyl-coa → 3-hydroxytridecanoyl-coa  (mitochondrion)
   Genes: Hadha or Echs1

619. 3-hydroxyacyl-CoA dehydrogenase (n-C13:0)
   nicotinamide adenine dinucleotide + 3-hydroxytridecanoyl-coa → proton + nicotinamide adenine dinucleotide - reduced + 3-oxotridecanoyl-coa  (mitochondrion)
   Genes: Hsd17b10 or Hadha or Hadh

620. acetyl-CoA C-acyltransferase (n-C13:0)
   coenzyme a + 3-oxotridecanoyl-coa → acetyl-coa + undecanoyl coenzyme a  (mitochondrion)
   Genes: Hadha or Hadhb or Acaa2

621. acyl-CoA dehydrogenase (n-C11:0)
   flavin adenine dinucleotide oxidized + undecanoyl coenzyme a → flavin adenine dinucleotide reduced + (2e)-undecenoyl-coa  (mitochondrion)
   Genes: Acadm or Acadl or Acadvl or Acad9

622. 3-hydroxyacyl-CoA dehydratase (n-C11:0)
   h2o + (2e)-undecenoyl-coa → 3-hydroxyundecanoyl-coa  (mitochondrion)
   Genes: Hadha or Echs1

623. 3-hydroxyacyl-CoA dehydrogenase (n-C11:0)
   nicotinamide adenine dinucleotide + 3-hydroxyundecanoyl-coa → proton + nicotinamide adenine dinucleotide - reduced + 3-oxoundecanoyl-coa  (mitochondrion)
   Genes: Hsd17b10 or Hadha or Hadh

624. acetyl-CoA C-acyltransferase (n-C11:0)
   coenzyme a + 3-oxoundecanoyl-coa → acetyl-coa + nonanoyl coenzyme a  (mitochondrion)
   Genes: Acaa2 or Hadhb

625. acyl-CoA dehydrogenase (n-C9:0)
   flavin adenine dinucleotide oxidized + nonanoyl coenzyme a → flavin adenine dinucleotide reduced + (2e)-nonenoyl-coa  (mitochondrion)
   Genes: Acadm or Acadl or Acadvl or Acad9

626. 3-hydroxyacyl-CoA dehydratase (n-C9:0)
   h2o + (2e)-nonenoyl-coa → (3R)-hydroxynonanoyl-CoA  (mitochondrion)
   Genes: Hadha

627. 3-hydroxyacyl-CoA dehydrogenase (n-C9:0)
   nicotinamide adenine dinucleotide + (3R)-hydroxynonanoyl-CoA → proton + nicotinamide adenine dinucleotide - reduced + 3-oxononanoyl-coa  (mitochondrion)
   Genes: Hadha or Hadh

628. acetyl-CoA C-acyltransferase (n-C9:0)
   coenzyme a + 3-oxononanoyl-coa → acetyl-coa + heptanoyl coenzyme a  (mitochondrion)
   Genes: Acaa2 or Hadhb

629. acyl-CoA dehydrogenase (n-C7:0)
   flavin adenine dinucleotide oxidized + heptanoyl coenzyme a → flavin adenine dinucleotide reduced + (2e)-heptenoyl-coa  (mitochondrion)
   Genes: Acadm or Acadl or Acadvl or Acad9

630. 3-hydroxyacyl-CoA dehydratase (n-C7:0)
   h2o + (2e)-heptenoyl-coa → 3-hydroxyheptanoyl-coa  (mitochondrion)
   Genes: Hadha

631. 3-hydroxyacyl-CoA dehydrogenase (n-C7:0)
   nicotinamide adenine dinucleotide + 3-hydroxyheptanoyl-coa → proton + nicotinamide adenine dinucleotide - reduced + 3-oxoheptanoyl-coa  (mitochondrion)
   Genes: Hadha or Hadh

632. acetyl-CoA C-acyltransferase (n-C7:0)
   coenzyme a + 3-oxoheptanoyl-coa → acetyl-coa + pentanoyl coenzyme a  (mitochondrion)
   Genes: Acaa2 or Hadhb

633. acyl-CoA dehydrogenase (n-C5:0)
   flavin adenine dinucleotide oxidized + pentanoyl coenzyme a → flavin adenine dinucleotide reduced + (2e)-pentenoyl-coa  (mitochondrion)
   Genes: Acadm or Acadl or Acadvl or Acad9

634. 3-hydroxyacyl-CoA dehydratase (n-C5:0)
   h2o + (2e)-pentenoyl-coa → (S)-3-hydroxypentanoyl-CoA  (mitochondrion)
   Genes: Hadha

635. 3-hydroxyacyl-CoA dehydrogenase (n-C5:0)
   nicotinamide adenine dinucleotide + (S)-3-hydroxypentanoyl-CoA → proton + nicotinamide adenine dinucleotide - reduced + 3-oxopentanoyl-coa  (mitochondrion)
   Genes: Hadha or Hadh

636. acetyl-CoA C-acyltransferase (n-C5:0)
   coenzyme a + 3-oxopentanoyl-coa → acetyl-coa + propanoyl-coa  (mitochondrion)
   Genes: Acaa2 or Hadhb

637. Acetyl Coenzyme A C-Acyltransferase
   coenzyme a + 3-oxo-(2s)-methylisocapryloyl coenzyme a ⇌ propanoyl-coa + 4-methyl-pentanoyl coenzyme a  (mitochondrion)
   Genes: Scp2

638. RE3186M
   flavin adenine dinucleotide oxidized + 4-methyl-pentanoyl coenzyme a ⇌ flavin adenine dinucleotide reduced + 4-methyl-trans-2-pentenoyl coenzyme a  (mitochondrion)
   Genes: Acadm or Acadl or Acadsb or Acad11

639. 3-hydroxyacyl-CoA dehydratase (methyl-pentanoyl-CoA)
   h2o + 4-methyl-trans-2-pentenoyl coenzyme a ⇌ 3(s)-hydroxy-4-methyl-pentanoyl-coa  (mitochondrion)
   Genes: Hadha

640. 3-hydroxyacyl-CoA dehydrogenase (methyl-pentanoyl-CoA)
   nicotinamide adenine dinucleotide + 3(s)-hydroxy-4-methyl-pentanoyl-coa → proton + nicotinamide adenine dinucleotide - reduced + 3-oxo-4-methyl-pentanoyl-coa  (mitochondrion)
   Genes: Hadha

641. acetyl-CoA C-acyltransferase (methyl-pentanoyl-CoA)
   coenzyme a + 3-oxo-4-methyl-pentanoyl-coa → acetyl-coa + isobutyryl-coa  (mitochondrion)
   Genes: Acaa2 or Hadhb

642. Enoyl Coenzyme A Hydratase
   h2o + 4-methyl-trans-2-pentenoyl coenzyme a ⇌ 3(s)-hydroxy-4-methyl-pentanoyl coenzyme a  (mitochondrion)
   Genes: Echs1 or Hadha or Ehhadh

643. 3-Hydroxyacyl Coenzyme A Dehydrogenase
   nicotinamide adenine dinucleotide + 3(s)-hydroxy-4-methyl-pentanoyl coenzyme a ⇌ proton + nicotinamide adenine dinucleotide - reduced + 3-oxo-4-methyl-pentanoyl coenzyme a  (mitochondrion)
   Genes: Hadha or Ehhadh or Hadh or Hsd17b10 or Hadhb

644. Beta oxidation of long chain fatty acid (odd chain)
   h2o + coenzyme a + nicotinamide adenine dinucleotide + flavin adenine dinucleotide oxidized + heptadecanoyl coa → acetyl-coa + proton + nicotinamide adenine dinucleotide - reduced + flavin adenine dinucleotide reduced + pentadecanoyl coenzyme a  (mitochondrion)
   Genes: (Acadl or Acadvl or Acad9) and Hadha and Hadhb

645. Dehydrogenation of Heptadecanoyl Coa
   flavin adenine dinucleotide oxidized + heptadecanoyl coa → flavin adenine dinucleotide reduced + trans-2-heptadecenoyl-CoA(4-)  (mitochondrion)
   Genes: Acadl

646. Hydrolysis of Heptadecenoyl Coa
   h2o + trans-2-heptadecenoyl-CoA(4-) → coenzyme a + proton + trans-delta-2-heptadecanoic acid  (mitochondrion)
   Genes: LOC100753522 or Acot7 or LOC100761464 or Acot13

647. carnitine O-palmitoyltransferase
   l-carnitine + Lignoceroyl coenzyme A ⇌ coenzyme a + Tetracosanoyl-carnitine  (cytosol)
   Genes: Cpt1c or Cpt1b or Cpt1a

648. transport into the mitochondria (carnitine)
   Tetracosanoyl-carnitine [cytosol] → Tetracosanoyl-carnitine [mitochondrion]
   Genes: Slc25a20

649. transport into the mitochondria (carnitine)
   coenzyme a + Tetracosanoyl-carnitine → l-carnitine + Lignoceroyl coenzyme A  (mitochondrion)
   Genes: Cpt2

650. RE0579
   h2o + Lignoceroyl coenzyme A ⇌ coenzyme a + proton + lignocerate; tetracosanoic acid  (mitochondrion)
   Genes: LOC100772859 or Acot7

651. carnitine O-palmitoyltransferase
   l-carnitine + 6Z,9Z-octadecadienoyl-CoA ⇌ coenzyme a + linoelaidyl carnitine  (cytosol)
   Genes: Cpt1b or Cpt1a or Cpt1c

652. transport into the mitochondria (carnitine)
   linoelaidyl carnitine [cytosol] → linoelaidyl carnitine [mitochondrion]
   Genes: Slc25a20

653. carnitine transferase
   coenzyme a + linoelaidyl carnitine → l-carnitine + 6Z,9Z-octadecadienoyl-CoA  (mitochondrion)
   Genes: Cpt2

654. acyl-CoA dehydrogenase (n-6,C18:2)
   flavin adenine dinucleotide oxidized + 6Z,9Z-octadecadienoyl-CoA → flavin adenine dinucleotide reduced + trans,trans,trans-2,9,12-octadecatrienoyl-coa  (mitochondrion)
   Genes: Acadm or Acadl or Acadvl or Acad9